Cardiolipin Biosynthesis CL(10:0/14:1(11Z)/16:0/26:0) (PW004333)

Organism: Saccharomyces cerevisiae S288C
Source: YMDB

Proteins
Probable 1-acyl-sn-glycerol-3-phosphate acyltransferase (SLC1, YDL052C, P33333); Glycerol-3-phosphate O-acyltransferase 1 (GPT1, YBL011W, P32784); Glycerol-3-phosphate O-acyltransferase 2 (GPT2, YKR067W, P36148); Lysophospholipid acyltransferase (ALE1, YOR175C, Q08548); CDP-diacylglycerol--glycerol-3-phosphate 3-phosphatidyltransferase (PGS1, YCL004W, P25578); Phosphatidate cytidylyltransferase (CDS1, YBR029C, P38221); Cardiolipin synthase (CRD1, YDL142C, Q07560); Lipase 5 (TGL5, YOR081C, Q12043); Lipase 4 (TGL4, YKR089C, P36165); Phosphatidylglycerophosphatase GEP4, mitochondrial (GEP4, YHR100C, P38812); Taz1p (N1NWI7); Cld1p (N1P9W4); Mitochondrial distribution and morphology protein 35 (MDM35, YKL053C-A, O60200); Mitochondrial distribution and morphology protein 10 (MDM10, YAL010C, P18409); Maintenance of mitochondrial morphology protein 1 (MMM1, YLL006W, P41800); Mitochondrial distribution and morphology protein 34 (MDM34, YGL219C, P53083); Phosphatidate cytidylyltransferase, mitochondrial (TAM41, YGR046W, P53230); Protein UPS1, mitochondrial (UPS1, YLR193C, Q05776); Lysophosphatidic acid:oleoyl-CoA acyltransferase 1 (LOA1, YPR139C, Q06508); Mitochondrial distribution and morphology protein 12 (MDM12, YOL009C, Q92328)

Metabolites
Coenzyme A; Glycerol 3-phosphate; Pyrophosphate; LPA(16:0/0:0); Cytidine triphosphate; Palmityl-CoA; Dihydroxyacetone phosphate; Cytidine monophosphate; NADPH; NADP; hexadec-2-enoyl-CoA; palmitoyl-CoA; hydron; water; phosphate; PA(16:0/16:1(9Z)); CL(10:0/14:1(11Z)/16:0/26:0); 1-MLCL(0:0/16:0/16:0/16:0); 2-MLCL(16:0/16:0/16:0/0:0); CDP-DG(10:0/14:1(11Z)); CDP-DG(16:0/26:0); PA(10:0/14:1(11Z)); PGP(16:0/16:0); PG(16:0/16:0); Glycerone phosphate

Reactions of these enzymes among the pathway's metabolites
1. PA(10:0/14:1(11Z)) + Hydrogen Ion + Cytidine triphosphate => Pyrophosphate + CDP-DG(10:0/14:1(11Z)); enzyme: Phosphatidate cytidylyltransferase (CDS1), Phosphatidate cytidylyltransferase, mitochondrial (TAM41)
2. CDP-DG(10:0/14:1(11Z)) + Glycerol 3-phosphate => PGP(16:0/16:0) + Hydrogen Ion + Cytidine monophosphate; enzyme: CDP-diacylglycerol--glycerol-3-phosphate 3-phosphatidyltransferase (PGS1)
3. PGP(16:0/16:0) + water => phosphate + PG(16:0/16:0); enzyme: Phosphatidylglycerophosphatase GEP4, mitochondrial (GEP4)
4. PG(16:0/16:0) + CDP-DG(16:0/26:0) => Cytidine monophosphate + Hydrogen Ion + CL(10:0/14:1(11Z)/16:0/26:0); enzyme: Cardiolipin synthase (CRD1)
5. CL(10:0/14:1(11Z)/16:0/26:0) => 1-MLCL(0:0/16:0/16:0/16:0); enzyme: Cld1p (N1P9W4)
6. 2-MLCL(16:0/16:0/16:0/0:0) => CL(10:0/14:1(11Z)/16:0/26:0); enzyme: Taz1p (N1NWI7)